One subsystem of SRR9219888.asm1 (Gibbons-Lab/2021_microbiome_course_data), a genome-scale metabolic model of an organism or community that the file does not name: 3 reactions and 5 genes.
The model file names no subsystems; reactions are grouped by the subsystem or pathway that their identifiers have in BiGG, VMH, KEGG or MetaCyc, so a group may be only a fragment of its pathway.

1. FORMATE-DEHYDROGENASE-NADP+-RXN
   Formate + NADP+ -> CO2 + NADPH  (cytosol)
   Genes: k141_152_3 or k141_160_24

2. NADH dehydrogenase (ubiquinone-8 & 3.5 protons), EC 1.6.5.3
   4.5 H+ [cytosol] + NADH [cytosol] + Ubiquinone-8 [cytosol] -> 3.5 H+ [extracellular space] + NAD+ [cytosol] + Ubiquinol-8 [cytosol]
   Genes: k141_128_96
   MetaNetX MNXR101873

3. Succinyl-coA reductase (NADPH), EC 1.2.1.76
   H+ + NADPH + Succinyl-CoA <-> CoA + NADP+ + Succinic semialdehyde  (cytosol)
   Genes: k141_150_4 or k141_155_14
   Rhea 26450, 26451; KEGG R09280; MetaNetX MNXR104542

Genes: k141_152_3, k141_160_24, k141_128_96, k141_150_4, k141_155_14

Subsystem: Oxidoreduction of electron transfer metabolites